PWY-8427 in an organism or community that the file does not name
Subsystem of ecoli_k12_genome (kshitijtandon/fisabio-gapseq-workshop), a genome-scale metabolic model of an organism or community that the file does not name. It holds 25 reactions and 6 genes.

reaction | equation | compartment | EC | gene rule | PMID
(3R)-3-Hydroxybutanoyl-[acyl-carrier-protein] hydro-lyase | (R)-3-Hydroxybutanoyl-[acyl-carrier protein] → H2O + But-2-enoyl-[acyl-carrier protein] | cytosol | 4.2.1.59, 4.2.1.58, 4.2.1.60, 4.2.1.61 | NP_414722.1 or NP_415474.1 | -
3-hydroxyacyl-[acyl-carrier-protein] dehydratase (n-C4:0) | (R)-3-Hydroxyacyl-[acyl-carrier protein] ⇌ H2O + But-2-enoyl-[acyl-carrier protein] | cytosol | 4.2.1.59, 4.2.1.58, 4.2.1.60, 4.2.1.61 | NP_414722.1 or NP_415474.1 | -
(3R)-3-Hydroxybutanoyl-[acyl-carrier-protein] hydro-lyase | D-3-Hydroxyhexanoyl-[acp] ⇌ H2O + (2E)-Hexenoyl-[acp] | cytosol | 4.2.1.59, 4.2.1.58, 4.2.1.60, 4.2.1.61 | NP_414579.4 or NP_414722.1 or NP_415474.1 or NP_416216.5 or NP_416319.1 | -
(3R)-3-Hydroxypalmitoyl-[acyl-carrier-protein] hydro-lyase | R-3-hydroxypalmitoyl-acyl-carrierprotein- ⇌ H2O + (2E)-Hexadecenoyl-[acp] | cytosol | 4.2.1.59, 4.2.1.58, 4.2.1.60, 4.2.1.61 | NP_414579.4 or NP_414722.1 or NP_415474.1 or NP_416216.5 or NP_416319.1 | -
(3R)-3-Hydroxybutanoyl-[acyl-carrier-protein] hydro-lyase | (R)-3-Hydroxyoctanoyl-[acyl-carrier protein] → H2O + (2E)-Octenoyl-[acp] | cytosol | 4.2.1.59, 4.2.1.58, 4.2.1.60, 4.2.1.61 | NP_414579.4 or NP_414722.1 or NP_415474.1 or NP_416216.5 or NP_416319.1 | -
(3R)-3-Hydroxypalmitoyl-[acyl-carrier-protein] hydro-lyase | HMA ⇌ H2O + (2E)-Tetradecenoyl-[acp] | cytosol | 4.2.1.59, 4.2.1.58, 4.2.1.60, 4.2.1.61 | NP_414579.4 or NP_414722.1 or NP_415474.1 or NP_416216.5 or NP_416319.1 | -
(3R)-3-Hydroxypalmitoyl-[acyl-carrier-protein]:NADP+ oxidoreductase | NADP + R-3-hydroxypalmitoyl-acyl-carrierprotein- ⇌ H+ + NADPH + 3-oxohexadecanoyl-acp | cytosol | 1.1.1.100 | NP_414579.4 or NP_415611.1 or NP_416216.5 or NP_416319.1 | -
(3R)-3-Hydroxyhexanoyl-[acyl-carrier-protein]:NADP+ oxidoreductase | NADP + D-3-Hydroxyhexanoyl-[acp] ⇌ H+ + NADPH + 3-Oxohexanoyl-[acp] | cytosol | 1.1.1.100 | NP_414579.4 or NP_415611.1 or NP_416216.5 or NP_416319.1 | -
(3R)-3-Hydroxydecanoyl-[acyl-carrier-protein]:NADP+ oxidoreductase | H+ + NADPH + 3-oxodecanoyl-acp → NADP + (R)-3-Hydroxydecanoyl-[acyl-carrier protein] | cytosol | 1.1.1.100 | NP_414579.4 or NP_415611.1 or NP_416216.5 or NP_416319.1 | -
(3R)-3-Hydroxybutanoyl-[acyl-carrier-protein] hydro-lyase | (R)-3-Hydroxydecanoyl-[acyl-carrier protein] ⇌ H2O + (2E)-Decenoyl-[acp] | cytosol | 4.2.1.59, 4.2.1.58, 4.2.1.60, 4.2.1.61 | NP_414579.4 or NP_414722.1 or NP_415474.1 or NP_416216.5 or NP_416319.1 | -
(3R)-3-Hydroxybutanoyl-[acyl-carrier protein]:NADP+ oxidoreductase | NADP + (R)-3-Hydroxybutanoyl-[acyl-carrier protein] ⇌ H+ + NADPH + Acetoacetyl-ACP | cytosol | 1.1.1.100 | NP_414579.4 or NP_415611.1 or NP_416216.5 or NP_416319.1 | -
(3R)-3-Hydroxydodecanoyl-[acyl-carrier-protein]:NADP+ oxidoreductase | NADP + D-3-Hydroxydodecanoyl-[acp] ⇌ H+ + NADPH + 3-oxododecanoyl-acp | cytosol | 1.1.1.100 | NP_414579.4 or NP_415611.1 or NP_416216.5 or NP_416319.1 | -
(3R)-3-Hydroxyoctanoyl-[acyl-carrier-protein]:NADP+ oxidoreductase | NADP + (R)-3-Hydroxyoctanoyl-[acyl-carrier protein] ⇌ H+ + NADPH + 3-oxooctanoyl-acp | cytosol | 1.1.1.100 | NP_414579.4 or NP_415611.1 or NP_416216.5 or NP_416319.1 | -
(3R)-3-Hydroxytetradecanoyl-[acyl-carrier-protein]:NADP+ oxidoreductase | NADP + HMA ⇌ H+ + NADPH + 3-oxotetradecanoyl-acp | cytosol | 1.1.1.100 | NP_414579.4 or NP_415611.1 or NP_416216.5 or NP_416319.1 | -
(3R)-3-Hydroxypalmitoyl-[acyl-carrier protein] hydro-lyase | R-3-hydroxypalmitoyl-acyl-carrierprotein- ⇌ H2O + 2-Hexadecenoyl-[acyl-carrier protein] | cytosol | 4.2.1.59, 4.2.1.58, 4.2.1.60, 4.2.1.61 | NP_414722.1 or NP_415474.1 | -
3-oxoacyl-[acyl-carrier-protein] reductase (n-C12:1) | H+ + NADPH + 3-oxo-cis-dodec-5-enoyl-[acyl-carrier protein] ⇌ NADP + (R)-3-hydroxy-cis-dodec-5-enoyl-[acyl-carrier protein] | cytosol | 1.1.1.100 | NP_415611.1 | -
3-hydroxyacyl-[acyl-carrier-protein] dehydratase (n-C12:1) | (R)-3-hydroxy-cis-dodec-5-enoyl-[acyl-carrier protein] → H2O + trans-3-cis-5-dodecenoyl-[acyl-carrier protein] | cytosol | 4.2.1.59, 4.2.1.58, 4.2.1.60, 4.2.1.61 | NP_414722.1 or NP_415474.1 | -
3-oxoacyl-[acyl-carrier-protein] reductase (n-C14:1) | H+ + NADPH + 3-oxo-cis-myristol-7-eoyl-[acyl-carrier protein] ⇌ NADP + (R)-3-hydroxy-cis-myristol-7-eoyl-[acyl-carrier protein] | cytosol | 1.1.1.100 | NP_415611.1 | -
3-hydroxyacyl-[acyl-carrier-protein] dehydratase (n-C14:1) | (R)-3-hydroxy-cis-myristol-7-eoyl-[acyl-carrier protein] → H2O + trans-3-cis-7-myristoleoyl-[acyl-carrier protein] | cytosol | 4.2.1.59, 4.2.1.58, 4.2.1.60, 4.2.1.61 | NP_414722.1 or NP_415474.1 | -
3-oxoacyl-[acyl-carrier-protein] reductase (n-C16:1) | H+ + NADPH + 3-oxo-cis-palm-9-eoyl-[acyl-carrier protein] ⇌ NADP + (R)-3-hydroxy-cis-palm-9-eoyl-[acyl-carrier protein] | cytosol | 1.1.1.100 | NP_415611.1 | -
3-hydroxyacyl-[acyl-carrier-protein] dehydratase (n-C16:1) | (R)-3-hydroxy-cis-palm-9-eoyl-[acyl-carrier protein] → H2O + trans-3-cis-9-palmitoleoyl-[acyl-carrier protein] | cytosol | 4.2.1.59, 4.2.1.58, 4.2.1.60, 4.2.1.61 | NP_414722.1 or NP_415474.1 | -
3-oxoacyl-[acyl-carrier-protein] reductase (n-C18:0) | H+ + NADPH + 3-Oxooctadecanoyl-[acyl-carrier protein] ⇌ NADP + R-3-Hydroxyoctadecanoyl-acyl-carrierprotein- | cytosol | 1.1.1.100 | NP_415611.1 | -
3-hydroxyacyl-[acyl-carrier-protein] dehydratase (n-C18:0) | R-3-Hydroxyoctadecanoyl-acyl-carrierprotein- → H2O + trans-octadec-2-enoyl-[acyl-carrier protein] | cytosol | 4.2.1.59, 4.2.1.58, 4.2.1.60, 4.2.1.61 | NP_414722.1 or NP_415474.1 | -
3-oxoacyl-[acyl-carrier-protein] reductase (n-C18:1) | H+ + NADPH + 3-oxo-cis-vacc-11-enoyl-[acyl-carrier protein] ⇌ NADP + (R)-3-hydroxy-cis-vacc-11-enoyl-[acyl-carrier protein] | cytosol | 1.1.1.100 | NP_415611.1 | -
3-hydroxyacyl-[acyl-carrier-protein] dehydratase (n-C18:1) | (R)-3-hydroxy-cis-vacc-11-enoyl-[acyl-carrier protein] → H2O + trans-3-cis-11-vacceoyl-[acyl-carrier protein] | cytosol | 4.2.1.59, 4.2.1.58, 4.2.1.60, 4.2.1.61 | NP_414722.1 or NP_415474.1 | -

Genes: NP_414722.1, NP_415474.1, NP_414579.4, NP_416216.5, NP_416319.1, NP_415611.1